ecoli (jotech/gapseq): 5-methoxybenzimidazolyl adenosylcobamide biosynthesis from adenosylcobinamide-GDP
Organism: an organism or community that the file does not name
6 reactions and 3 genes.

- Nicotinate ribonucleotide + Dimethylbenzimidazole <-> H+ + Niacin + alpha-Ribazole 5'-phosphate in the cytosol. Nicotinate-nucleotide:dimethylbenzimidazole phospho-D-ribosyltransferase (EC 2.4.2.21), encoded by NP_416495.1. KEGG R04148; MetaNetX MNXR101979.
- H2O + alpha-Ribazole 5'-phosphate -> Phosphate + alpha-Ribazole in the cytosol. alpha-ribazole 5-phosphate phosphatase (EC 3.1.3.73), encoded by NP_415171.1. KEGG R04594; MetaNetX MNXR104116.
- alpha-Ribazole + Adenosylcobinamide-GDP <-> H+ + GMP + Calomide in the cytosol. Adenosylcobalamin 5'-phosphate synthase (EC 2.7.8.26), encoded by NP_416496.1. KEGG R05223; MetaNetX MNXR95469.
- Nicotinate ribonucleotide + 5-hydroxybenzimidazole -> H+ + Niacin + N1-(5-Phospho-alpha-D-ribosyl)-5-hydroxybenzimidazole in the cytosol. Nicotinate-nucleotide 5-hydroxybenzimidazole phosphoribosyltransferase (EC 2.4.2.21), encoded by NP_416495.1.
- Adenosylcobinamide-GDP + N1-(5-Phospho-alpha-D-ribosyl)-5-hydroxybenzimidazole -> H+ + GMP + Coalpha-[alpha-(5-hydroxybenzimidazolyl)]-Cobeta-adenosylcobamide 5'-phosphate in the cytosol. adenosylcobinamide-GDP ribazoletransferase (EC 2.7.8.26), encoded by NP_416496.1.
- H2O + Coalpha-[alpha-(5-hydroxybenzimidazolyl)]-Cobeta-adenosylcobamide 5'-phosphate -> Phosphate + Coalpha-[alpha-(5-hydroxybenzimidazolyl)]-Cobeta-adenosylcobamide in the cytosol. adenosylcobalamin/?-ribazole phosphatase (EC 3.1.3.73), encoded by NP_415171.1.

Genes: NP_416495.1, NP_415171.1, NP_416496.1